AGORA2 Acinetobacter baumannii ABNIH3: Citric acid cycle
Organism: Acinetobacter baumannii ABNIH3
21 reactions and 23 genes.

1. succinate dehyrdogenase (SUCD4), EC 1.3.99.1
   Flavin adenine dinucleotide reduced + Ubiquinone-8 <-> Flavin adenine dinucleotide oxidized + Ubiquinol-8  (cytosol)
   Genes: (ABNIH3_RS22955 and ABNIH3_RS22960) or ABNIH3_RS22945 or ABNIH3_RS22950
   MetaNetX MNXR84240

2. 3-Carboxy-1-hydroxypropyl-ThPP:lipoamide (3CARLPDH), EC 1.2.4.2
   3-Carboxy-1-hydroxypropyl-ThPP + lipoamide <-> S-Succinyldihydrolipoamide + Thiamine diphosphate  (cytosol)
   Genes: 992404.3.281_11.peg or 992404.3.282_12.peg or 992404.3.283_13.peg
   MetaNetX MNXR79613

3. 2-oxoglutarate dehydrogenase (r0163c), EC 1.2.4.2
   2-Oxoglutarate + proton + Thiamine diphosphate -> 3-Carboxy-1-hydroxypropyl-ThPP + Carbon dioxide  (cytosol)
   Genes: 992404.3.281_11.peg or 992404.3.282_12.peg or 992404.3.283_13.peg
   MetaNetX MNXR70375

4. aconitase (half-reaction A, Citrate hydro-lyase) (ACONTa), EC 4.2.1.3
   Citrate <-> cis-Aconitate + Water  (cytosol)
   Genes: ABNIH3_RS34830 or (ABNIH3_RS36790 and ABNIH3_RS34830)
   MetaNetX MNXR443

5. aconitase (half-reaction B, Isocitrate hydro-lyase) (ACONTb), EC 4.2.1.3
   cis-Aconitate + Water <-> Isocitrate  (cytosol)
   Genes: ABNIH3_RS34830 or (ABNIH3_RS36790 and ABNIH3_RS34830)
   MetaNetX MNXR30609

6. Isocitrate Dehydrogenase (NADP) (ICDHy), EC 1.1.1.42
   Isocitrate + Nicotinamide adenine dinucleotide phosphate -> 2-Oxoglutarate + Carbon dioxide + Nicotinamide adenine dinucleotide phosphate - reduced  (cytosol)
   Genes: 992404.3.1209_10.peg or 992404.3.1209_10.peg or 992404.3.1211_7.peg

7. Isocitrate lyase (ICL), EC 4.1.3.1
   Isocitrate -> glyoxylate + Succinate  (cytosol)
   Genes: 992404.3.751_41.peg
   MetaNetX MNXR31733

8. succinate dehydrogenase (SUCD1i)
   Flavin adenine dinucleotide oxidized + Succinate -> Flavin adenine dinucleotide reduced + Fumarate  (cytosol)

9. fumarate reductase (FRD7), EC 1.3.99.1
   Fumarate + Ubiquinol-8 -> Ubiquinone-8 + Succinate  (cytosol)

10. succinate dehydrogenase (irreversible) (SUCDi), EC 1.3.5.2
   Ubiquinone-8 + Succinate -> Fumarate + Ubiquinol-8  (cytosol)
   Genes: 992404.3.276_29.peg or 992404.3.277_33.peg
   MetaNetX MNXR69008

11. Fumarase (FUM), EC 4.2.1.2
   Fumarate + Water <-> L-malate  (cytosol)
   Genes: 992404.3.1454_36.peg or 992404.3.3055_34.peg
   Rhea 12463; KEGG R01082; MetaNetX MNXR99705

12. (S)-Malate:FAD oxidoreductase, irreversible (MALFADOi)
   Flavin adenine dinucleotide oxidized + L-malate -> Flavin adenine dinucleotide reduced + Oxaloacetate  (cytosol)
   Genes: ABNIH3_RS25015

13. citrate synthase (CS), EC 2.3.3.1, 2.3.3.16, 2.3.3.3
   Acetyl-CoA + Water + Oxaloacetate -> Citrate + Coenzyme A + proton  (cytosol)

14. Oxaloacetate synthase, reversible (OAASr), EC 2.3.3.1, 2.3.3.3, 4.1.3.7
   Citrate + Coenzyme A + proton <-> Acetyl-CoA + Water + Oxaloacetate  (cytosol)
   Genes: 992404.3.275.peg
   MetaNetX MNXR1298

15. Malate Dehydrogenase (MDH), EC 1.1.1.299, 1.1.1.37
   L-malate + Nicotinamide adenine dinucleotide <-> proton + Nicotinamide adenine dinucleotide - reduced + Oxaloacetate  (cytosol)
   Genes: 992404.3.3360_38.peg
   Rhea 21435; KEGG R00342; MetaNetX MNXR101439

16. Malate dehydrogenase (ubiquinone 8 as acceptor) (MDH2), EC 1.1.5.4
   L-malate + Ubiquinone-8 -> Oxaloacetate + Ubiquinol-8  (cytosol)
   Genes: 992404.3.666_40.peg
   MetaNetX MNXR69427

17. Malate dehydrogenase (menaquinone 8 as acceptor) (MDH3), EC 1.1.5.4
   L-malate + Menaquinone 8 -> Menaquinol 8 + Oxaloacetate  (cytosol)
   Genes: 992404.3.666_40.peg
   MetaNetX MNXR26688

18. malic enzyme (NAD) (ME1), EC 1.1.1.38
   L-malate + Nicotinamide adenine dinucleotide -> Carbon dioxide + Nicotinamide adenine dinucleotide - reduced + Pyruvate  (cytosol)
   Genes: ABNIH3_RS26205
   MetaNetX MNXR3470

19. succinate dehydrogenase (irreversible) (menaquinone8) (SUCDimq)
   Menaquinone 8 + Succinate -> Fumarate + Menaquinol 8  (cytosol)
   Genes: 992404.3.276_29.peg or 992404.3.277_33.peg

20. succinyl-CoA synthetase (ADP-forming) (SUCOAS), EC 6.2.1.5
   ATP + Coenzyme A + Succinate <-> ADP + hydrogenphosphate + Succinyl-CoA  (cytosol)
   Genes: 992404.3.284_21.peg or 992404.3.285_20.peg
   MetaNetX MNXR4958

21. succinyl-CoA:enzyme N6-(dihydrolipoyl)lysine S-succinyltransferase, irreversible (r0556ci)
   dihydrolipoamide + Succinyl-CoA -> S-Succinyldihydrolipoamide + Coenzyme A  (cytosol)
   Genes: 992404.3.281_11.peg or 992404.3.282_12.peg or 992404.3.283_13.peg

Genes: 992404.3.281_11.peg, 992404.3.282_12.peg, 992404.3.283_13.peg, ABNIH3_RS34830, ABNIH3_RS36790, 992404.3.1454_36.peg, 992404.3.3055_34.peg, 992404.3.1209_10.peg, 992404.3.1211_7.peg, 992404.3.751_41.peg, ABNIH3_RS25015, 992404.3.3360_38.peg, 992404.3.666_40.peg, ABNIH3_RS26205, 992404.3.275.peg, ABNIH3_RS22955, ABNIH3_RS22960, ABNIH3_RS22945, ABNIH3_RS22950, 992404.3.276_29.peg, 992404.3.277_33.peg, 992404.3.284_21.peg, 992404.3.285_20.peg